Bacteroides xylanisolvens SD CC 1b (cgj-tang/MAMBO_MCMC_run): Exchange/demand reaction
Organism: Bacteroides xylanisolvens SD CC 1b
14 reactions and 107 genes.
The model file names no subsystems; reactions are grouped by the subsystem or pathway that their identifiers have in BiGG, VMH, KEGG or MetaCyc, so a group may be only a fragment of its pathway.

- ATP + H2O => ADP + H+ + phosphate in the cytosol. DM atp(c), no gene assigned.
- => DNA replication in the cytosol. DNA replication, encoded by (0000000.0.peg.1037 [g773] and 0000000.0.peg.533 [g774]) or 0000000.0.peg.1165 [g775] or (0000000.0.peg.1405 [g776] and 0000000.0.peg.2111 [g777] and 0000000.0.peg.2890 [g778] and 0000000.0.peg.3251 [g779] and 0000000.0.peg.3252 [g780]) or (0000000.0.peg.179 [g781] and 0000000.0.peg.1830 [g782] and 0000000.0.peg.2024 [g783] and 0000000.0.peg.2324 [g784] and 0000000.0.peg.2325 [g785] and 0000000.0.peg.2330 [g786] and 0000000.0.peg.380 [g787] and 0000000.0.peg.4277 [g788] and 0000000.0.peg.4630 [g789] and 0000000.0.peg.4682 [g790]) or (0000000.0.peg.1792 [g791] and 0000000.0.peg.1794 [g792] and 0000000.0.peg.2922 [g793]) or (0000000.0.peg.225 [g794] and 0000000.0.peg.97 [g795]) or 0000000.0.peg.2863 [g796] or (0000000.0.peg.3328 [g797] and 0000000.0.peg.4792 [g798]).
- => Protein biosynthesis in the cytosol. Protein biosynthesis, encoded by 0000000.0.peg.1168 [g799] and 0000000.0.peg.1291 [g800] and 0000000.0.peg.1370 [g801] and 0000000.0.peg.1555 [g802] and 0000000.0.peg.1556 [g803] and 0000000.0.peg.1558 [g804] and 0000000.0.peg.1559 [g805] and 0000000.0.peg.1560 [g806] and 0000000.0.peg.1561 [g807] and 0000000.0.peg.1562 [g808] and 0000000.0.peg.1563 [g809] and 0000000.0.peg.1564 [g810] and 0000000.0.peg.1565 [g811] and 0000000.0.peg.1566 [g812] and 0000000.0.peg.1567 [g813] and 0000000.0.peg.165 [g814] and 0000000.0.peg.1702 [g815] and 0000000.0.peg.195 [g816] and 0000000.0.peg.2000 [g817] and 0000000.0.peg.2126 [g818] and 0000000.0.peg.2336 [g819] and 0000000.0.peg.2337 [g820] and 0000000.0.peg.2338 [g821] and 0000000.0.peg.2426 [g822] and 0000000.0.peg.246 [g823] and 0000000.0.peg.2643 [g824] and 0000000.0.peg.2645 [g825] and 0000000.0.peg.2646 [g826] and 0000000.0.peg.2716 [g827] and 0000000.0.peg.2759 [g828] and 0000000.0.peg.2976 [g829] and 0000000.0.peg.3253 [g830] and 0000000.0.peg.3371 [g831] and 0000000.0.peg.3372 [g832] and 0000000.0.peg.3373 [g833] and 0000000.0.peg.3595 [g834] and 0000000.0.peg.3606 [g835] and 0000000.0.peg.3607 [g836] and 0000000.0.peg.3815 [g837] and 0000000.0.peg.3835 [g838] and 0000000.0.peg.418 [g839] and 0000000.0.peg.4199 [g840] and 0000000.0.peg.4281 [g360] and 0000000.0.peg.4285 [g841] and 0000000.0.peg.4292 [g842] and 0000000.0.peg.4293 [g843] and 0000000.0.peg.4294 [g844] and 0000000.0.peg.4396 [g845] and 0000000.0.peg.4476 [g846] and 0000000.0.peg.578 [g847] and 0000000.0.peg.763 [g848] and 0000000.0.peg.797 [g849] and 0000000.0.peg.798 [g850] and 0000000.0.peg.799 [g851] and 0000000.0.peg.800 [g852] and 0000000.0.peg.801 [g853] and 0000000.0.peg.802 [g854] and 0000000.0.peg.803 [g855] and 0000000.0.peg.804 [g856] and 0000000.0.peg.805 [g857] and 0000000.0.peg.806 [g858] and 0000000.0.peg.807 [g859] and 0000000.0.peg.811 [g860] and 0000000.0.peg.812 [g861] and 0000000.0.peg.813 [g862] and 0000000.0.peg.814 [g863] and 0000000.0.peg.816 [g864] and 0000000.0.peg.9 [g865] and 0000000.0.peg.932 [g866] and 0000000.0.peg.981 [g867] and 0000000.0.peg.992 [g868] and 0000000.0.peg.993 [g869] and 0000000.0.peg.994 [g870].
- => RNA transcription in the cytosol. RNA transcription, encoded by 0000000.0.peg.1552 [g879] and 0000000.0.peg.1553 [g880] and 0000000.0.peg.2329 [g881] and 0000000.0.peg.3233 [g882] and 0000000.0.peg.3896 [g883] and 0000000.0.peg.4473 [g884] and 0000000.0.peg.4856 [g885] and 0000000.0.peg.815 [g886].
Boundary reactions, cytosol, leaves the system: 4-Hydroxy-benzyl alcohol; S-Adenosyl-4-methylthio-2-oxobutanoate; Biotin; 5-Deoxyadenosine; Protoheme.
Boundary reactions, extracellular, leaves the system: Arabinotriose; Isocaproate; Isovalerate, 3-Methylbutanoate; Lead.
Boundary reactions, cytosol, both ways: Sulfur.